Cardiolipin Biosynthesis CL(a-13:0/i-16:0/i-17:0/18:2(9Z,11Z))[rac] (PW601199)

Organism: Bos taurus
Category: Metabolic
Propagated by homology from PW455959

Summary
Cardiolipin (CL) is an important component of the inner mitochondrial membrane where it constitutes about 20% of the total lipid composition. It is essential for the optimal function of numerous enzymes that are involved in mitochondrial energy metabolism (Wikipedia). Cardiolipin biosynthesis occurs mainly in the mitochondria, but there also exists an alternative synthesis route for CDP-diacylglycerol that takes place in the endoplasmic reticulum. This second route may supplement this pathway. All membrane-localized enzymes are coloured dark green in the image. First, dihydroxyacetone phosphate (or glycerone phosphate) from glycolysis is used by the cytosolic enzyme glycerol-3-phosphate dehydrogenase [NAD(+)] to synthesize sn-glycerol 3-phosphate. Second, the mitochondrial outer membrane enzyme glycerol-3-phosphate acyltransferase esterifies an acyl-group to the sn-1 position of sn-glycerol 3-phosphate to form 1-acyl-sn-glycerol 3-phosphate (lysophosphatidic acid or LPA). Third, the enzyme 1-acyl-sn-glycerol-3-phosphate acyltransferase converts LPA into phosphatidic acid (PA or 1,2-diacyl-sn-glycerol 3-phosphate) by esterifying an acyl-group to the sn-2 position of the glycerol backbone. PA is then transferred to the inner mitochondrial membrane to continue cardiolipin synthesis. Fourth, magnesium-dependent phosphatidate cytidylyltransferase catalyzes the conversion of PA into CDP-diacylglycerol. Fifth, CDP-diacylglycerol--glycerol-3-phosphate 3-phosphatidyltransferase synthesizes phosphatidylglycerophosphate (PGP). Sixth, phosphatidylglycerophosphatase and protein-tyrosine phosphatase dephosphorylates PGP to form phosphatidylglycerol (PG). Last, cardiolipin synthase catalyzes the synthesis of cardiolipin by transferring a phosphatidyl group from a second CDP-diacylglycerol to PG. It requires a divalent metal cation cofactor.

Reactions among these elements
1. Dihydroxyacetone phosphate + NADH => Glycerol 3-phosphate + NAD; enzyme: Glycerol-3-phosphate dehydrogenase [NAD(+)], cytoplasmic (GPD1)
2. Anteisotridecanoyl-CoA + Glycerol 3-phosphate => Coenzyme A + LysoPA(a-13:0/0:0); enzyme: Glycerol-3-phosphate acyltransferase
3. LysoPA(a-13:0/0:0) + Isohexadecanoyl-CoA => PA(a-13:0/i-16:0) + Coenzyme A; enzyme: 1-Acyl-sn-glycerol-3-phosphate acyltransferase epsilon
4. Cytidine triphosphate + PA(a-13:0/i-16:0) => Pyrophosphate + CDP-DG(a-13:0/i-16:0); enzyme: Phosphatidate cytidylyltransferase 2
5. CDP-DG(a-13:0/i-16:0) + Glycerol 3-phosphate => PGP(a-13:0/i-16:0) + Cytidine monophosphate; enzyme: CDP-diacylglycerol--glycerol-3-phosphate 3-phosphatidyltransferase, mitochondrial

Proteins
Glycerol-3-phosphate dehydrogenase [NAD(+)], cytoplasmic (GPD1, Q5EA88); Glycerol-3-phosphate dehydrogenase [NAD(+)], cytoplasmic (GPD1, Q2HJE6); Phosphatidate cytidylyltransferase 2 (CDS2, A0JNC1); CDP-diacylglycerol--glycerol-3-phosphate 3-phosphatidyltransferase, mitochondrial (PGS1, Q2KJ28); Glycerol-3-phosphate acyltransferase; 1-Acyl-sn-glycerol-3-phosphate acyltransferase epsilon; Phosphatidylglycerophosphatase and protein-tyrosine phosphatase 1; Cardiolipin synthase

Genes in the diagram
GPAM, AGPAT4, PTPMT1, CRLS1

Metabolites
Anteisotridecanoyl-CoA; CDP-DG(a-13:0/i-16:0); CDP-DG(i-17:0/18:2(9Z,11Z)); Coenzyme A; Cytidine monophosphate; Cytidine triphosphate; Dihydroxyacetone phosphate; Glycerol 3-phosphate; Hydrogen Ion; Isohexadecanoyl-CoA; LysoPA(a-13:0/0:0); NAD; NADH; PA(a-13:0/i-16:0); PG(16:0/16:0); PGP(a-13:0/i-16:0); Phosphate; Pyrophosphate; Water